One subsystem of Path2Models BMID000000140553, a genome-scale metabolic model of Bacillus megaterium (strain ATCC 12872 / QMB1551): 8 reactions and 20 genes.
The model assigns no subsystems; reactions are grouped by the KEGG pathway of their KEGG reaction, so a group may be only a fragment of its pathway. Arrows are two-way because the pipeline did not curate directions.

1. 5,10-Methylenetetrahydrofolate:glycine hydroxymethyltransferase, EC 2.1.2.1
   (6R)-5,10-methylenetetrahydrofolate + H2O + glycine <=> L-serine + (6S)-5,6,7,8-tetrahydrofolate  (intracellular)
   Genes: BMQ_5160 or BMQ_4485 or MetaCyc_GHSY_5160_MONOMER
   KEGG R00945

2. (5-Glutamyl)-peptide:amino-acid 5-glutamyltransferase, EC 2.3.2.2
   H2O + gamma-Glutamyl-beta-cyanoalanine <=> H(+) + 3-cyano-L-alaninate + L-glutamate  (intracellular)
   Genes: BMQ_1001 or BMQ_1003 or BMQ_1552 or BMQ_3005 or BMQ_3313 or BMQ_3901
   KEGG R03970

3. gamma-Glutamyl-beta-aminopropiononitrile amidohydrolase, EC 2.3.2.2
   H2O + gamma-glutamyl-beta-aminopropiononitrile <=> β-aminopropionitrile + L-glutamate  (intracellular)
   Genes: BMQ_1001 or BMQ_1003 or BMQ_1552 or BMQ_3005 or BMQ_3313 or BMQ_3901
   KEGG R03971

4. RXN-5341.c, EC 3.2.1.21
   H2O + linamarin <=> beta-D-glucose + 2-hydroxy-2-methylpropanenitrile  (intracellular)
   Genes: MetaCyc_GHSY_1607_MONOMER or MetaCyc_GHSY_3367_MONOMER
   KEGG R10040

5. RXN-9674.c, EC 3.2.1.21
   beta-D-glucose + (2R)-2-hydroxy-2-methylbutanenitrile <=> lotaustralin + H2O  (intracellular)
   Genes: MetaCyc_GHSY_1607_MONOMER or MetaCyc_GHSY_3367_MONOMER
   KEGG R10039

6. D-Mannitol:NAD+ 2-oxidoreductase, EC 4.2.1.66
   H2O + hydrogen cyanide <=> formamide  (intracellular)
   Genes: MetaCyc_GHSY_1309_MONOMER
   KEGG R01408

7. L-Asparagine amidohydrolase, EC 3.5.1.1, 3.5.1.38, 3.5.5.4
   NH4(+) + L-aspartate(1-) <=> L-asparagine zwitterion + H2O  (intracellular)
   Genes: BMQ_3075 or BMQ_3736 or BMQ_4352 or BMQ_0653 or MetaCyc_GHSY_3075_MONOMER or MetaCyc_GHSY_3736_MONOMER or MetaCyc_GHSY_4352_MONOMER
   KEGG R00485

8. L-aspartate:ammonia ligase (AMP-forming), EC 6.3.1.1, 6.3.5.4
   H(+) + diphosphate(3-) + AMP + L-asparagine zwitterion <=> NH4(+) + ATP + L-aspartate(1-)  (intracellular)
   Genes: BMQ_0653 or BMQ_3075 or BMQ_3736 or BMQ_4352 or MetaCyc_GHSY_653_MONOMER
   KEGG R00483

Subsystem: Cyanoamino acid metabolism